Glyoxylate Metabolism in an organism or community that the file does not name
Subsystem of iDC1458 (SBGlab/introduccion_a_FLYCOP), a genome-scale metabolic model of an organism or community that the file does not name. It holds 4 reactions and 4 genes.

- H+ + 2 Glyoxylate => CO2 + 2 Hydroxy 3 oxopropanoate in the cytosol. glyoxalate carboligase (EC 4.1.1.47), encoded by ECW_m0579.
- ATP + R Glycerate => H+ + ADP + 3 Phospho D glycerate in the cytosol. glycerate kinase (EC 2.7.1.31), encoded by ECW_m0585.
- H+ + Nicotinamide adenine dinucleotide reduced + Glyoxylate => NAD+ + Glycolate in the cytosol. Glycolate dehydrogenase NAD (EC 1.1.1.26, 1.1.1.29, 1.1.1.79), encoded by ECW_m3825 or ECW_m1141.
- H+ + Nicotinamide adenine dinucleotide phosphate reduced + Glyoxylate => NADP+ + Glycolate in the cytosol. Glycolate dehydrogenase NADP (EC 1.1.1.79), encoded by ECW_m3825 or ECW_m1141.

Genes: ECW_m0579, ECW_m0585, ECW_m3825, ECW_m1141